Glycolysis / Gluconeogenesis in Gemmatimonas aurantiaca (strain T-27 / DSM 14586 / JCM 11422 / NBRC 100505)
Subsystem of Path2Models BMID000000140694, a genome-scale metabolic model of Gemmatimonas aurantiaca (strain T-27 / DSM 14586 / JCM 11422 / NBRC 100505). It holds 40 reactions and 61 genes.
The model assigns no subsystems; reactions are grouped by the KEGG pathway of their KEGG reaction, so a group may be only a fragment of its pathway. Arrows are two-way because the pipeline did not curate directions.

reaction | equation | compartment | EC | gene rule | PMID
MNXR39694_i: ATP:D-fructose-6-phosphate 1-phosphotransferase | H(+) + D-fructofuranose 1,6-bisphosphate(4-) + ADP <=> ATP + beta-D-fructofuranose 6-phosphate(2-) | intracellular | 2.7.1.11 | GAU_2768 or GAU_1456 or MetaCyc_GI3W_2821_MONOMER | -
MNXR39683_i: D-Fructose-1,6-bisphosphate 1-phosphohydrolase | H2O + D-fructofuranose 1,6-bisphosphate(4-) <=> beta-D-fructofuranose 6-phosphate(2-) + phosphate | intracellular | 3.1.3.11 | GAU_1456 or GAU_2768 or MetaCyc_GI3W_1476_MONOMER | -
MNXR35757_i: alpha-D-Glucose 6-phosphate ketol-isomerase | beta-D-fructofuranose 6-phosphate(2-) <=> alpha-D-glucose 6-phosphate(2-) | intracellular | 5.3.1.9 | GAU_1106 or MetaCyc_GI3W_1118_MONOMER | -
MNXR34277_i: alpha-D-Glucose 1-phosphate 1,6-phosphomutase | alpha-D-glucose 6-phosphate(2-) <=> alpha-D-glucose 1-phosphate(2-) | intracellular | 5.4.2.10, 5.4.2.2, 5.4.2.5, 5.4.2.6, 5.4.2.8 | GAU_1648 or GAU_2920 or MetaCyc_GI3W_2973_MONOMER | -
MNXR6501_i: alpha-D-Glucose 6-phosphate ketol-isomerase | alpha-D-glucose 6-phosphate(2-) <=> beta-D-glucose 6-phosphate(2-) | intracellular | 5.1.3.15, 5.3.1.9 | GAU_1106 | -
MNXR31472_i: D-glucose-6-phosphate aldose-ketose-isomerase | beta-D-fructofuranose 6-phosphate(2-) <=> beta-D-glucose 6-phosphate(2-) | intracellular | 5.3.1.9 | GAU_1106 or MetaCyc_GI3W_1118_MONOMER | -
MNXR5673_i: ATP:beta-D-glucose 6-phosphotransferase | H(+) + beta-D-glucose 6-phosphate(2-) + ADP <=> beta-D-glucose + ATP | intracellular | 2.7.1.1, 2.7.1.2 | GAU_2154 or MetaCyc_GI3W_2202_MONOMER | -
MNXR14975_i: Polyphosphate:D-glucose 6-phosphotransferase | beta-D-glucose + an oligophosphate <=> an oligophosphate + beta-D-glucose 6-phosphate(2-) | intracellular | 2.7.1.63 | GAU_2154 | -
MNXR14977_i: Polyphosphate:D-glucose 6-phosphotransferase | an oligophosphate + alpha-D-glucose <=> an oligophosphate + alpha-D-glucose 6-phosphate(2-) | intracellular | 2.7.1.63 | GAU_2154 | -
MNXR14890_i: ATP:alpha-D-glucose 6-phosphotransferase | H(+) + alpha-D-glucose 6-phosphate(2-) + ADP <=> ATP + alpha-D-glucose | intracellular | 2.7.1.1, 2.7.1.2 | GAU_2154 | -
MNXR14892_i: alpha-D-Glucose 6-phosphate phosphohydrolase | H2O + alpha-D-glucose 6-phosphate(2-) <=> phosphate + alpha-D-glucose | intracellular | 3.1.3.9 | GAU_2154 | -
MNXR18584_i: ADP:D-glucose 6-phosphotransferase | H(+) + AMP + alpha-D-glucose 6-phosphate(2-) <=> ADP + alpha-D-glucose | intracellular | 2.7.1.147 | GAU_2154 | -
MNXR6549_i: D-glucose 1-epimerase | beta-D-glucose <=> alpha-D-glucose | intracellular | 5.1.3.3 | - | -
MNXR18585_i: ADP:D-glucose 6-phosphotransferase | H(+) + AMP + beta-D-glucose 6-phosphate(2-) <=> beta-D-glucose + ADP | intracellular | 2.7.1.147 | GAU_2154 | -
MNXR39702_i: ADP:D-fructose-6-phosphate 1-phosphotransferase | H(+) + AMP + D-fructofuranose 1,6-bisphosphate(4-) <=> ADP + beta-D-fructofuranose 6-phosphate(2-) | intracellular | 2.7.1.146 | GAU_1456 or GAU_2768 | -
MNXR4189_i: ATP:3-phospho-D-glycerate 1-phosphotransferase | 3-phosphonato-D-glyceroyl phosphate(4-) + ADP <=> 3-phospho-D-glycerate + ATP | intracellular | 2.7.2.3 | GAU_1678 or MetaCyc_GI3W_1707_MONOMER | -
MNXR4195_i: 2-Phospho-D-glycerate 2,3-phosphomutase | 3-phospho-D-glycerate <=> 2-phospho-D-glycerate | intracellular | 5.4.2.1, 5.4.2.4 | GAU_0486 or GAU_2458 or MetaCyc_GI3W_488_MONOMER or MetaCyc_GI3W_2509_MONOMER | -
MNXR1898_i: 2-phospho-D-glycerate hydro-lyase (phosphoenolpyruvate-forming) | H2O + phosphoenolpyruvate <=> 2-phospho-D-glycerate | intracellular | 4.2.1.11 | GAU_1301 or MetaCyc_GI3W_1317_MONOMER | -
MNXR2550_i: D-glyceraldehyde-3-phosphate:NADP+ oxidoreductase (phosphorylating) | H(+) + 3-phosphonato-D-glyceroyl phosphate(4-) + NADPH <=> NADP(+) + D-glyceraldehyde 3-phosphate + phosphate | intracellular | 1.2.1.13, 1.2.1.59 | GAU_1679 | -
MNXR2549_i: D-glyceraldehyde-3-phosphate:NAD+ oxidoreductase (phosphorylating) | H(+) + NADH(2-) + 3-phosphonato-D-glyceroyl phosphate(4-) <=> D-glyceraldehyde 3-phosphate + NAD(+) + phosphate | intracellular | 1.2.1.12, 1.2.1.13, 1.2.1.59 | GAU_1679 or MetaCyc_GI3W_1708_MONOMER | -
MNXR5115_i: D-glyceraldehyde-3-phosphate aldose-ketose-isomerase | glycerone phosphate <=> D-glyceraldehyde 3-phosphate | intracellular | 5.3.1.1 | GAU_1677 or MetaCyc_GI3W_1706_MONOMER | -
MNXR2184_i: D-fructose-1,6-bisphosphate D-glyceraldehyde-3-phosphate-lyase (glycerone-phosphate-forming) | D-fructofuranose 1,6-bisphosphate(4-) <=> D-glyceraldehyde 3-phosphate + glycerone phosphate | intracellular | 4.1.2.13 | MetaCyc_GI3W_1119_MONOMER | -
MNXR657_i: Acetaldehyde:NAD+ oxidoreductase | H2O + acetaldehyde + NAD(+) <=> 2 H(+) + NADH(2-) + acetate | intracellular | 1.17.1.4, 1.2.1.18, 1.2.1.19, 1.2.1.21, 1.2.1.22, 1.2.1.24, 1.2.1.28, 1.2.1.3, 1.2.1.31, 1.2.1.32, 1.2.1.36, 1.2.1.39, 1.2.1.41, 1.2.1.46, 1.2.1.47, 1.2.1.48, 1.2.1.5, 1.2.1.69, 1.2.1.8, 1.5.1.12 | GAU_1168 or GAU_2061 or GAU_3007 or GAU_3382 or MetaCyc_GI3W_1074_MONOMER or MetaCyc_GI3W_1181_MONOMER or MetaCyc_GI3W_2099_MONOMER or MetaCyc_GI3W_3435_MONOMER | -
MNXR453_i: Acetate:CoA ligase (AMP-forming) | diphosphate(3-) + AMP + acetyl-CoA(4-) <=> CoA + acetate + ATP | intracellular | 6.2.1.1 | GAU_2600 or MetaCyc_GI3W_2651_MONOMER | -
MNXR658_i: Acetaldehyde:NADP+ oxidoreductase | H2O + NADP(+) + acetaldehyde <=> 2 H(+) + acetate + NADPH | intracellular | 1.2.1.3, 1.2.1.4, 1.2.1.5 | GAU_1168 or GAU_2061 or GAU_3007 or GAU_3382 | -
MNXR9724_i: Acetate:CoA ligase (ADP-forming) | CoA + acetate + ATP <=> acetyl-CoA(4-) + ADP + phosphate | intracellular | 6.2.1.13 | GAU_2600 | -
MNXR15075_i: acetyl-CoA:enzyme N6-(dihydrolipoyl)lysine S-acetyltransferase | dihydrolipoylprotein + acetyl-CoA(4-) <=> CoA + [Dihydrolipoyllysine-residue acetyltransferase] S-acetyldihydrolipoyllysine | intracellular | 2.3.1.12 | GAU_0748 or GAU_0476 or GAU_0745 or GAU_0749 or GAU_0750 | -
MNXR59470_i: R03270 | H(+) + [Dihydrolipoyllysine-residue acetyltransferase] S-acetyldihydrolipoyllysine + Thiamine diphosphate <=> 2-Hydroxyethyl-ThPP + Enzyme N6-(lipoyl)lysine | intracellular | 1.2.4.1 | GAU_0749 or GAU_0750 or GAU_0476 or GAU_0745 or GAU_0748 | -
MNXR59103_i: pyruvate:thiamin diphosphate acetaldehydetransferase (decarboxylating) | H(+) + H(+) + pyruvate + Thiamine diphosphate <=> CO(2) + 2-Hydroxyethyl-ThPP | intracellular | 1.2.4.1, 2.2.1.6, 4.1.1.1 | GAU_0749 or GAU_0750 or GAU_0476 or GAU_0745 or GAU_0748 or MetaCyc_GI3W_757_MONOMER or MetaCyc_GI3W_758_MONOMER | -
MNXR4383_i: ATP:oxaloacetate carboxy-lyase (transphosphorylating;phosphoenolpyruvate-forming) | CO(2) + ADP + phosphoenolpyruvate <=> ATP + oxaloacetate | intracellular | 4.1.1.49 | GAU_2166 or GAU_3748 or MetaCyc_GI3W_2214_MONOMER | -
MNXR55831_i: GTP:oxaloacetate carboxy-lyase (adding GTP;phosphoenolpyruvate-forming) | H(+) + oxaloacetate + GTP <=> CO(2) + GDP(2-) + phosphoenolpyruvate | intracellular | 4.1.1.32 | GAU_2166 or GAU_3748 | -
MNXR56605_i: pyruvate:ferredoxin 2-oxidoreductase (CoA-acetylating) | H(+) + CO(2) + reduced ferredoxin + acetyl-CoA(4-) <=> CoA + oxidized ferredoxin + pyruvate | intracellular | 1.2.7.-, 1.2.7.1 | GAU_0476 or GAU_0745 or GAU_0748 or GAU_0749 or GAU_0750 | -
MNXR4545_i: ATP:pyruvate 2-O-phosphotransferase | pyruvate + ATP <=> H(+) + ADP + phosphoenolpyruvate | intracellular | 2.7.1.40 | GAU_1104 or GAU_1643 or MetaCyc_GI3W_1116_MONOMER | -
MNXR57656_i: ITP:oxaloacetate carboxy-lyase (adding ITP; phosphoenolpyruvate-forming) | H(+) + CO(2) + phosphoenolpyruvate + IDP <=> ITP(3-) + oxaloacetate | intracellular | 4.1.1.32, 4.1.1.49 | GAU_2166 or GAU_3748 | -
MNXR3215_i: (S)-Lactate:NAD+ oxidoreductase | H(+) + NADH(2-) + pyruvate <=> (S)-lactate + NAD(+) | intracellular | 1.1.1.27 | MetaCyc_GI3W_1699_MONOMER | -
MNXR648_i: ethanol:NAD+ oxidoreductase | H(+) + NADH(2-) + acetaldehyde <=> ethanol + NAD(+) | intracellular | 1.1.1.1, 1.1.1.6, 1.1.1.71, 1.1.1.78 | GAU_2688 or GAU_2900 or GAU_3161 or MetaCyc_GI3W_2739_MONOMER | -
MNXR649_i: Ethanol:NADP+ oxidoreductase | H(+) + NADPH + acetaldehyde <=> ethanol + NADP(+) | intracellular | 1.1.1.1, 1.1.1.184, 1.1.1.191, 1.1.1.2, 1.1.1.21, 1.1.1.215, 1.1.1.263, 1.1.1.265, 1.1.1.283, 1.1.1.71, 1.1.1.72, 1.1.1.79, 1.1.1.91 | GAU_2688 or GAU_2900 or GAU_3161 or MetaCyc_GI3W_966_MONOMER or MetaCyc_GI3W_3171_MONOMER | -
MNXR59803_i: ethanol:cytochrome c oxidoreductase | 2 H(+) + 2 ferrocytochrome c + acetaldehyde <=> 2 ferricytochrome c + ethanol | intracellular | 1.1.2.8 | GAU_2688 or GAU_2900 or GAU_3161 | -
MNXR61040_i: ethanol:cytochrome c oxidoreductase | 2 H(+) + 2 a reduced cytochrome cL + acetaldehyde <=> ethanol + 2 Cytochrome cL | intracellular | 1.1.2.7 | GAU_2688 or GAU_2900 or GAU_3161 | -
MNXR60456_i: enzyme N6-(dihydrolipoyl)lysine:NAD+ oxidoreductase | H(+) + NADH(2-) + Enzyme N6-(lipoyl)lysine <=> dihydrolipoylprotein + NAD(+) | intracellular | 1.8.1.4 | GAU_0476 or GAU_0745 or GAU_0390 or GAU_0480 or GAU_1993 or GAU_2381 or GAU_2382 or GAU_1056 or GAU_2797 or GAU_0748 or GAU_0749 or GAU_0750 | -

Genes: GAU_1168, GAU_2061, GAU_3007, GAU_3382, MetaCyc_GI3W_1074_MONOMER, MetaCyc_GI3W_1181_MONOMER, MetaCyc_GI3W_2099_MONOMER, MetaCyc_GI3W_3435_MONOMER, GAU_2688, GAU_2900, GAU_3161, MetaCyc_GI3W_2739_MONOMER, GAU_0749, GAU_0750, GAU_0476, GAU_0745, GAU_0748, MetaCyc_GI3W_757_MONOMER, MetaCyc_GI3W_758_MONOMER, GAU_1104, GAU_1643, MetaCyc_GI3W_1116_MONOMER, GAU_1301, MetaCyc_GI3W_1317_MONOMER, GAU_0486, GAU_2458, MetaCyc_GI3W_488_MONOMER, MetaCyc_GI3W_2509_MONOMER, GAU_1679, MetaCyc_GI3W_1708_MONOMER, GAU_1677, MetaCyc_GI3W_1706_MONOMER, GAU_2768, GAU_1456, MetaCyc_GI3W_2821_MONOMER, MetaCyc_GI3W_1476_MONOMER, GAU_1106, MetaCyc_GI3W_1118_MONOMER, GAU_1648, GAU_2920, MetaCyc_GI3W_2973_MONOMER, GAU_2154, MetaCyc_GI3W_2202_MONOMER, GAU_0390, GAU_0480, GAU_1993, GAU_2381, GAU_2382, GAU_1056, GAU_2797, GAU_1678, MetaCyc_GI3W_1707_MONOMER, GAU_2166, GAU_3748, MetaCyc_GI3W_2214_MONOMER, GAU_2600, MetaCyc_GI3W_2651_MONOMER, MetaCyc_GI3W_966_MONOMER, MetaCyc_GI3W_3171_MONOMER, MetaCyc_GI3W_1119_MONOMER, MetaCyc_GI3W_1699_MONOMER